Transport reactions in Homo sapiens (part 13 of 23)
Subsystem of blankName (saracardoso/Metabolic_Models), a genome-scale metabolic model of Homo sapiens. It holds 4034 reactions and 586 genes.

2006. MAR08000
   (24R)-24,25-dihydroxycalciol [mitochondria] => (24R)-24,25-dihydroxycalciol [cytosol] Closed in the default model.

2007. MAR08007
   (24R)-24,25-dihydroxycalciol [cytosol] => (24R)-24,25-dihydroxycalciol [extracellular] Closed in the default model.

2008. MAR08001
   24R,25-dihyoxyvitamin D2 [mitochondria] => 24R,25-dihyoxyvitamin D2 [cytosol]

2009. MAR08002
   24R,25-dihyoxyvitamin D2 [cytosol] => 24R,25-dihyoxyvitamin D2 [extracellular]

2010. MAR08009
   calcidiol [cytosol] <=> calcidiol [mitochondria]

2011. MAR08089
   L-3-amino-isobutanoate [mitochondria] => L-3-amino-isobutanoate [cytosol]
   Genes: ABAT

2012. MAR08090
   L-3-amino-isobutanoate [cytosol] => L-3-amino-isobutanoate [extracellular]
   MetaNetX MNXR94853 Closed in the default model.

2013. 3-Amino-Isobutyrate Transport, Sodium Symport (MAR11571)
   L-3-amino-isobutanoate [extracellular] + 2 Na+ [extracellular] <=> L-3-amino-isobutanoate [cytosol] + 2 Na+ [cytosol]
   Evidence: PMID 21501141, 15058382, 18195088

2014. 3-Amino-Isobutyrate Transport, Proton Symport (MAR11646)
   H+ [extracellular] + L-3-amino-isobutanoate [extracellular] => H+ [cytosol] + L-3-amino-isobutanoate [cytosol]
   Evidence: PMID 21501141, 15058382, 18195088 Closed in the default model.

2015. MAR08120
   pentaglutamyl-folate(THF) [mitochondria] => pentaglutamyl-folate(THF) [cytosol]
   MetaNetX MNXR95093 Closed in the default model.

2016. MAR08119
   pentaglutamyl-folate(THF) [cytosol] => pentaglutamyl-folate(THF) [lysosome]
   MetaNetX MNXR95093 Closed in the default model.

2017. MAR08122
   hexaglutamyl-folate(DHF) [mitochondria] => hexaglutamyl-folate(DHF) [cytosol]
   MetaNetX MNXR95096 Closed in the default model.

2018. MAR08121
   hexaglutamyl-folate(DHF) [cytosol] => hexaglutamyl-folate(DHF) [lysosome]
   MetaNetX MNXR95096 Closed in the default model.

2019. MAR08124
   hexaglutamyl-folate(THF) [mitochondria] => hexaglutamyl-folate(THF) [cytosol]
   MetaNetX MNXR95105 Closed in the default model.

2020. MAR08123
   hexaglutamyl-folate(THF) [cytosol] => hexaglutamyl-folate(THF) [lysosome]
   MetaNetX MNXR95105 Closed in the default model.

2021. MAR08126
   heptaglutamyl-folate(DHF) [mitochondria] => heptaglutamyl-folate(DHF) [cytosol]
   MetaNetX MNXR95109 Closed in the default model.

2022. MAR08125
   heptaglutamyl-folate(DHF) [cytosol] => heptaglutamyl-folate(DHF) [lysosome]
   MetaNetX MNXR95109 Closed in the default model.

2023. MAR08128
   heptaglutamyl-folate(THF) [mitochondria] => heptaglutamyl-folate(THF) [cytosol]
   MetaNetX MNXR95112 Closed in the default model.

2024. MAR08127
   heptaglutamyl-folate(THF) [cytosol] => heptaglutamyl-folate(THF) [lysosome]
   MetaNetX MNXR95112 Closed in the default model.

2025. MAR08356
   acetaldehyde [cytosol] => acetaldehyde [mitochondria]
   MetaNetX MNXR95212 Closed in the default model.

2026. MAR08411
   O2- [cytosol] => O2- [mitochondria]
   MetaNetX MNXR102089 Closed in the default model.

2027. MAR08505
   lactaldehyde [cytosol] => lactaldehyde [mitochondria] Closed in the default model.

2028. MAR08510
   (R)-S-lactoylglutathione [cytosol] <=> (R)-S-lactoylglutathione [mitochondria]

2029. MAR08562
   indole-3-acetaldehyde [cytosol] => indole-3-acetaldehyde [mitochondria] Closed in the default model.

2030. MAR08614
   cob(II)alamin [cytosol] => cob(II)alamin [mitochondria]
   Genes: MMAA
   MetaNetX MNXR96476

2031. MAR08627
   N-acetyl-L-aspartate [mitochondria] => N-acetyl-L-aspartate [cytosol]
   MetaNetX MNXR101807 Closed in the default model.

2032. Transport of N-Acetyl-L-Aspartate (MAR10390)
   3 Na+ [cytosol] + N-acetyl-L-aspartate [cytosol] => 3 Na+ [extracellular] + N-acetyl-L-aspartate [extracellular]
   Evidence: PMID 15836629 Closed in the default model.

2033. MAR08680
   corticosterone [cytosol] => corticosterone [mitochondria]
   MetaNetX MNXR96918 Closed in the default model.

2034. MAR08776
   hydroxypyruvate [cytosol] => hydroxypyruvate [mitochondria] Closed in the default model.

2035. MAR08848
   thiocyanate [mitochondria] => thiocyanate [cytosol]
   MetaNetX MNXR104749 Closed in the default model.

2036. MAR06514
   thiocyanate [cytosol] <=> thiocyanate [extracellular]

2037. MAR09174
   itaconate [cytosol] => itaconate [mitochondria] Closed in the default model.

2038. MAR09194
   agmatine [cytosol] => agmatine [mitochondria] Closed in the default model.

2039. MAR09675
   glycolate [mitochondria] <=> glycolate [cytosol]
   Rhea 29450, 29447

2040. MAR07705
   glycolate [cytosol] => glycolate [peroxisome]
   MetaNetX MNXR100333 Closed in the default model.

2041. Diffusion of Glycolate (MAR10360)
   glycolate [cytosol] <=> glycolate [extracellular]
   Rhea 29450, 29447; MetaNetX MNXR100333

2042. MAR09676
   indoleacetate [mitochondria] => indoleacetate [cytosol] Closed in the default model.

2043. Transport of Indole-3-Acetate (MAR10378)
   indoleacetate [cytosol] <=> indoleacetate [extracellular]

2044. MAR09677
   L-1-pyrroline-3-hydroxy-5-carboxylate [mitochondria] => L-1-pyrroline-3-hydroxy-5-carboxylate [cytosol] Closed in the default model.

2045. MAR01135
   20-COOH-LTB4 [cytosol] => 20-COOH-LTB4 [peroxisome] Closed in the default model.

2046. MAR01144
   5-oxo-6-trans-LTB4 [cytosol] <=> 5-oxo-6-trans-LTB4 [peroxisome]

2047. MAR01172
   3-oxo-10(R)-hydroxy-octadeca-(6E,8E,12Z)-trienoate [cytosol] <=> 3-oxo-10(R)-hydroxy-octadeca-(6E,8E,12Z)-trienoate [peroxisome]

2048. MAR01188
   5-oxo-(6E)-12-epi-LTB4 [cytosol] <=> 5-oxo-(6E)-12-epi-LTB4 [peroxisome]

2049. MAR01214
   3-oxo-10(S)-hydroxy-octadeca-(6E,8E,12Z)-trienoate [cytosol] <=> 3-oxo-10(S)-hydroxy-octadeca-(6E,8E,12Z)-trienoate [peroxisome]

2050. MAR01242
   20-COOH-10,11-dihydro-LTB4 [cytosol] <=> 20-COOH-10,11-dihydro-LTB4 [peroxisome]

2051. MAR01268
   10,11-dihydro-LTB4-CoA [cytosol] => 10,11-dihydro-LTB4-CoA [peroxisome] Closed in the default model.

2052. MAR01283
   10,11-dihydro-12-epi-LTB4 [cytosol] <=> 10,11-dihydro-12-epi-LTB4 [peroxisome]

2053. MAR01443
   (R)-mevalonate [cytosol] => (R)-mevalonate [peroxisome]
   Genes: SLC16A1
   Evidence: PMID 17180682
   MetaNetX MNXR105406 Closed in the default model.

2054. MAR02067
   estrone-2,3-quinone [cytosol] => estrone-2,3-quinone [peroxisome] Closed in the default model.

2055. MAR02082
   estrone-3,4-quinone [cytosol] => estrone-3,4-quinone [peroxisome] Closed in the default model.

2056. MAR02093
   17beta-estradiol-3,4-quinone [cytosol] => 17beta-estradiol-3,4-quinone [peroxisome] Closed in the default model.

2057. MAR02104
   17beta-estradiol-2,3-quinone [cytosol] => 17beta-estradiol-2,3-quinone [peroxisome] Closed in the default model.

2058. MAR02407
   (6Z,9Z,12Z,15Z,18Z)-tetracosapentaenoyl-CoA [cytosol] <=> (6Z,9Z,12Z,15Z,18Z)-tetracosapentaenoyl-CoA [peroxisome]
   Genes: ABCD1

2059. MAR02509
   (6Z,9Z,12Z,15Z,18Z,21Z)-tetracosahexaenoyl-CoA [cytosol] <=> (6Z,9Z,12Z,15Z,18Z,21Z)-tetracosahexaenoyl-CoA [peroxisome]
   Genes: ABCD1

2060. MAR02547
   5-oxo-EPE [cytosol] <=> 5-oxo-EPE [peroxisome]

2061. MAR03008
   ATP [cytosol] + H2O [cytosol] + propanoyl-CoA [cytosol] => ADP [cytosol] + H+ [cytosol] + Pi [cytosol] + propanoyl-CoA [peroxisome]
   Genes: IDH3G or PDZD4 or ABCD1 or SLC6A8 or PNCK or DUSP9 or SSR4 or SRPK3 or BCAP31 or PLXNB3 or L1CAM
   Evidence: PMID 18619829
   MetaNetX MNXR106312 Closed in the default model.

2062. MAR03017
   (13Z)-eicosenoyl-CoA [cytosol] + ATP [cytosol] + H2O [cytosol] => (13Z)-eicosenoyl-CoA [peroxisome] + ADP [cytosol] + H+ [cytosol] + Pi [cytosol]
   Genes: IDH3G or PDZD4 or ABCD1 or SLC6A8 or PNCK or DUSP9 or SSR4 or SRPK3 or BCAP31 or PLXNB3 or L1CAM
   Evidence: PMID 18619829

2063. MAR03018
   tricosanoyl-CoA [cytosol] => tricosanoyl-CoA [peroxisome]
   Genes: ABCD1 Closed in the default model.

2064. MAR03020
   (15Z)-tetracosenoyl-CoA [cytosol] => (15Z)-tetracosenoyl-CoA [peroxisome]
   Genes: ABCD1

2065. MAR03021
   12,15,18,21-tetracosatetraenoyl-CoA [cytosol] => 12,15,18,21-tetracosatetraenoyl-CoA [peroxisome]
   Genes: ABCD1 Closed in the default model.

2066. MAR03022
   hexacosanoyl-CoA [cytosol] <=> hexacosanoyl-CoA [peroxisome]
   Genes: ABCD1
   Evidence: PMID 18757502
   MetaNetX MNXR124347

2067. MAR03023
   hexacosenoyl-CoA [cytosol] => hexacosenoyl-CoA [peroxisome]
   Genes: ABCD1

2068. MAR03024
   (9Z,12Z,15Z,18Z,21Z)-tetracosapentaenoyl-CoA [cytosol] <=> (9Z,12Z,15Z,18Z,21Z)-tetracosapentaenoyl-CoA [peroxisome]
   Genes: ABCD1

2069. MAR03025
   (9Z,12Z,15Z,18Z)-tetracosatetraenoyl-CoA [cytosol] <=> (9Z,12Z,15Z,18Z)-tetracosatetraenoyl-CoA [peroxisome]
   Genes: ABCD1

2070. MAR03473
   AMP [peroxisome] + ATP [cytosol] => AMP [cytosol] + ATP [peroxisome]
   Genes: SLC25A17
   Evidence: PMID 16756494, 9874197, 12445829, 14598172, 18406340, 9759482
   MetaNetX MNXR96124

2071. MAR03947
   H2O2 [cytosol] <=> H2O2 [peroxisome]
   MetaNetX MNXR98640

2072. MAR03948
   isopentenyl-pPP [cytosol] <=> isopentenyl-pPP [peroxisome]

2073. MAR04469
   hydroxypyruvate [cytosol] => hydroxypyruvate [peroxisome]
   MetaNetX MNXR100702 Closed in the default model.

2074. MAR04890
   H2O [cytosol] => H2O [peroxisome]
   Evidence: PMID 3888072, 4684694
   Rhea 29670, 29667; MetaNetX MNXR98641 Closed in the default model.

2075. MAR04900
   O2 [cytosol] <=> O2 [peroxisome]
   MetaNetX MNXR102090

2076. MAR04908
   ADP [cytosol] + ATP [peroxisome] <=> ADP [peroxisome] + ATP [cytosol]
   Genes: NME1-NME2 or NME3 or NME4 or NME5 or NME7 or AK9 or NME6 or NME1 or NME2
   Evidence: PMID 1459, 18406340, 8132483, 14598172
   Rhea 35002, 34999; KEGG R00124; MetaNetX MNXR96123

2077. MAR04915
   CoA [cytosol] <=> CoA [peroxisome]
   Evidence: PMID 14598172
   MetaNetX MNXR96815

2078. MAR04924
   CO2 [cytosol] <=> CO2 [peroxisome]
   Evidence: PMID 3888072, 911815
   MetaNetX MNXR96810

2079. MAR04945
   formyl-CoA [cytosol] <=> formyl-CoA [peroxisome]
   Evidence: PMID 11300510, 16171773, 18288723, 3768436, 911815

2080. MAR05344
   H+ [cytosol] + Pi [cytosol] <=> H+ [peroxisome] + Pi [peroxisome]
   Evidence: PMID 8691743
   Rhea 29942, 29939; MetaNetX MNXR102871

2081. MAR05346
   PPi [cytosol] <=> PPi [peroxisome]
   Evidence: PMID 3031070, 6253473
   MetaNetX MNXR103112

2082. MAR05362
   propanoyl-CoA [cytosol] => propanoyl-CoA [peroxisome]
   MetaNetX MNXR103102 Closed in the default model.

2083. MAR05453
   Na+ [cytosol] <=> Na+ [peroxisome]
   MetaNetX MNXR101804

2084. MAR07590
   acylglycerone-phosphate [cytosol] <=> acylglycerone-phosphate [peroxisome]
   MetaNetX MNXR95448

2085. MAR07596
   alkyl-glycerone-3-phosphate [cytosol] <=> alkyl-glycerone-3-phosphate [peroxisome]
   MetaNetX MNXR95616

2086. MAR07707
   glyoxalate [cytosol] => glyoxalate [peroxisome]
   MetaNetX MNXR100306 Closed in the default model.

2087. MAR07771
   NAD+ [peroxisome] => NAD+ [cytosol]
   MetaNetX MNXR101881 Closed in the default model.

2088. MAR07775
   NADH [cytosol] => NADH [peroxisome]
   MetaNetX MNXR101881 Closed in the default model.

2089. MAR07777
   NADP+ [peroxisome] => NADP+ [cytosol]
   MetaNetX MNXR101896

2090. MAR07779
   NADPH [cytosol] => NADPH [peroxisome]
   MetaNetX MNXR101894

2091. MAR07782
   ADP [cytosol] => ADP [peroxisome]
   MetaNetX MNXR95484 Closed in the default model.

2092. MAR07783
   AMP [cytosol] => AMP [peroxisome]
   MetaNetX MNXR95830 Closed in the default model.

2093. MAR07785
   ATP [cytosol] => ATP [peroxisome]
   MetaNetX MNXR96140 Closed in the default model.

2094. MAR07788
   FADH2 [cytosol] => FADH2 [peroxisome]
   MetaNetX MNXR99212 Closed in the default model.

2095. MAR07790
   FAD [cytosol] => FAD [peroxisome]
   MetaNetX MNXR99217 Closed in the default model.

2096. MAR08020
   1-piperideine-6-carboxylate [cytosol] => 1-piperideine-6-carboxylate [peroxisome]
   MetaNetX MNXR104832 Closed in the default model.

2097. MAR08359
   acetaldehyde [cytosol] <=> acetaldehyde [peroxisome]
   MetaNetX MNXR95212

2098. MAR08414
   O2- [cytosol] <=> O2- [peroxisome]
   MetaNetX MNXR102089

2099. MAR08754
   hypoxanthine [cytosol] => hypoxanthine [peroxisome]
   MetaNetX MNXR100749 Closed in the default model.

2100. MAR08756
   ethanol [cytosol] <=> ethanol [peroxisome]
   Rhea 35270, 35267

2101. MAR08860
   urate [peroxisome] => urate [cytosol]
   MetaNetX MNXR105145 Closed in the default model.

2102. MAR08926
   NH3 [cytosol] <=> NH3 [peroxisome]
   MetaNetX MNXR101950

2103. MAR09181
   D-arginine [cytosol] <=> D-arginine [peroxisome]

2104. MAR09679
   acetate [peroxisome] => acetate [cytosol]
   Rhea 27817, 27814 Closed in the default model.

2105. MAR09680
   OAA [peroxisome] <=> OAA [cytosol]

2106. Transport of Oxaloacetate, Proton Symport (MAR10392)
   H+ [cytosol] + OAA [cytosol] => H+ [extracellular] + OAA [extracellular]
   Evidence: PMID 10722937
   MetaNetX MNXR102100 Closed in the default model.

2107. MAR01090
   acetyl-CoA [cytosol] <=> acetyl-CoA [nucleus]
   MetaNetX MNXR95223

2108. MAR01095
   H+ [cytosol] => H+ [nucleus]
   Rhea 34982, 34979 Closed in the default model.

2109. MAR04274
   deamido-NAD [cytosol] => deamido-NAD [nucleus]
   MetaNetX MNXR97625 Closed in the default model.

2110. MAR04277
   NH3 [cytosol] => NH3 [nucleus]
   MetaNetX MNXR101950 Closed in the default model.

2111. MAR04535
   CMP-N-acetylneuraminate [cytosol] <=> CMP-N-acetylneuraminate [nucleus]
   Genes: SLC35A1
   MetaNetX MNXR96802

2112. MAR04893
   H2O [cytosol] <=> H2O [nucleus]
   Rhea 29670, 29667; MetaNetX MNXR98641

2113. MAR04904
   O2 [cytosol] <=> O2 [nucleus]

2114. MAR04916
   CoA [cytosol] <=> CoA [nucleus]
   Evidence: PMID 14598172

2115. MAR05422
   PPi [cytosol] <=> PPi [nucleus]
   MetaNetX MNXR103112

2116. MAR05423
   CTP [cytosol] <=> CTP [nucleus]
   MetaNetX MNXR96946

2117. MAR06617
   thioredoxin [cytosol] <=> thioredoxin [nucleus]

2118. MAR06619
   oxidized thioredoxin [cytosol] <=> oxidized thioredoxin [nucleus]

2119. MAR07653
   5-pp-inspP5 [cytosol] => 5-pp-inspP5 [nucleus]
   MetaNetX MNXR103117 Closed in the default model.

2120. MAR07664
   biocytin [cytosol] => biocytin [nucleus]
   MetaNetX MNXR96263 Closed in the default model.

2121. MAR07712
   AMP [cytosol] => AMP [nucleus] Closed in the default model.

2122. MAR07763
   H2O2 [cytosol] <=> H2O2 [nucleus]
   MetaNetX MNXR98640

2123. MAR07764
   Pi [cytosol] <=> Pi [nucleus]
   Rhea 32826, 32823; MetaNetX MNXR102871

2124. MAR07765
   SAM [cytosol] <=> SAM [nucleus]
   MetaNetX MNXR95809

2125. MAR07767
   SAH [cytosol] <=> SAH [nucleus]
   MetaNetX MNXR95626

2126. MAR07773
   NAD+ [cytosol] => NAD+ [nucleus]
   MetaNetX MNXR101900 Closed in the default model.

2127. MAR07786
   ATP [cytosol] => ATP [nucleus]
   MetaNetX MNXR96140 Closed in the default model.

2128. MAR07792
   GTP [cytosol] <=> GTP [nucleus]
   MetaNetX MNXR100462

2129. MAR07795
   ITP [cytosol] <=> ITP [nucleus]
   MetaNetX MNXR100893

2130. MAR07796
   UTP [cytosol] <=> UTP [nucleus]
   Genes: (NUP160 and NUP133 and NUP37 and NUP98 and NUP107 and NUP43 and NUP85) or NUP50 or NUP188 or NUP93 or NUP88 or NUP155 or NUP153 or NUP214 or NUP210 or NUP42 or NUP54 or NUP58 or NUP210L or RANBP2 or NUP205 or NUP35 or NUP62CL or NUP62 or LENG9

2131. MAR07855
   dITP [cytosol] <=> dITP [nucleus]
   MetaNetX MNXR97482

2132. MAR07857
   dTTP [cytosol] => dTTP [nucleus]
   MetaNetX MNXR97810 Closed in the default model.

2133. MAR07860
   dCTP [cytosol] <=> dCTP [nucleus]
   MetaNetX MNXR97205

2134. MAR07877
   dIDP [cytosol] <=> dIDP [nucleus]
   MetaNetX MNXR97458

2135. MAR08028
   [protein]-N6,N6,N6-trimethyl-L-lysine [nucleus] => [protein]-N6,N6,N6-trimethyl-L-lysine [endoplasmic reticulum]
   MetaNetX MNXR102039

2136. MAR08082
   cGMP [cytosol] => cGMP [nucleus]
   MetaNetX MNXR94849 Closed in the default model.

2137. MAR08412
   O2- [cytosol] <=> O2- [nucleus]
   MetaNetX MNXR102089

2138. MAR08639
   DNA [cytosol] <=> DNA [nucleus]
   Genes: NUP160 and TPR and NDC1 and NUP133 and NUP37 and SEH1L and NUP50 and AAAS and NUP188 and RAE1 and NUP93 and NUP88 and NUP98 and NUP107 and NUP155 and GLE1 and NUP43 and NUP153 and NUP85 and NUP214 and NUP210 and NUP42 and NUP54 and NUP58 and RANBP2 and AHCTF1 and NUP205 and SEC13 and DDX19B and NUP35 and POM121 and NUP62

2139. MAR08789
   nicotinamide D-ribonucleotide [cytosol] => nicotinamide D-ribonucleotide [nucleus]
   MetaNetX MNXR101972 Closed in the default model.

2140. MAR08837
   phosphatidylinositol-4,5-bisphosphate [cytosol] => phosphatidylinositol-4,5-bisphosphate [nucleus]
   MetaNetX MNXR102332 Closed in the default model.

2141. MAR08838
   1-phosphatidyl-1D-myo-inositol-4-phosphate [cytosol] => 1-phosphatidyl-1D-myo-inositol-4-phosphate [nucleus]
   MetaNetX MNXR102334 Closed in the default model.

2142. MAR08839
   1D-myo-inositol-1,3,4,5,6-pentakisphosphate [cytosol] => 1D-myo-inositol-1,3,4,5,6-pentakisphosphate [nucleus]
   MetaNetX MNXR101557 Closed in the default model.

2143. MAR08840
   1D-myo-inositol-1,3,4,6-tetrakisphosphate [cytosol] => 1D-myo-inositol-1,3,4,6-tetrakisphosphate [nucleus]
   MetaNetX MNXR101559 Closed in the default model.

2144. MAR08841
   1D-myo-inositol-1,4-bisphosphate [cytosol] => 1D-myo-inositol-1,4-bisphosphate [nucleus]
   MetaNetX MNXR101569 Closed in the default model.

2145. MAR08842
   inositol-1-phosphate [cytosol] => inositol-1-phosphate [nucleus] Closed in the default model.

2146. MAR08843
   myo-inositol-hexakisphosphate [cytosol] => myo-inositol-hexakisphosphate [nucleus]
   MetaNetX MNXR101585 Closed in the default model.

2147. MAR08844
   1D-myo-inositol-bisdiphosphate-tetrakisphosphate [cytosol] => 1D-myo-inositol-bisdiphosphate-tetrakisphosphate [nucleus]
   MetaNetX MNXR101585 Closed in the default model.

2148. MAR08845
   triphosphate [cytosol] <=> triphosphate [nucleus]
   MetaNetX MNXR103133

2149. MAR08909
   IDP [cytosol] <=> IDP [nucleus]
   MetaNetX MNXR100809

2150. MAR09673
   tetrahydrobiopterin [nucleus] <=> tetrahydrobiopterin [cytosol]

2151. Transport of 5,6,7,8-Tetrahydrobiopterin (MAR10489)
   tetrahydrobiopterin [cytosol] <=> tetrahydrobiopterin [extracellular]
   Evidence: PMID 24870542

2152. MAR09674
   1,2-diacylglycerol-LD-TAG pool [nucleus] => 1,2-diacylglycerol-LD-TAG pool [cytosol] Closed in the default model.

2153. Diacylglycerol Transport (MAR00142), EC 2.7.1.107
   1,2-diacylglycerol-LD-TAG pool [extracellular] <=> 1,2-diacylglycerol-LD-TAG pool [cytosol]
   MetaNetX MNXR97133

2154. MAR00791
   D-galactosyl-N-acylsphingosine [cytosol] <=> D-galactosyl-N-acylsphingosine [lysosome]
   MetaNetX MNXR100012

2155. MAR00796
   SM pool [cytosol] <=> SM pool [lysosome]
   MetaNetX MNXR104488

2156. MAR05249
   SM pool [lysosome] => SM pool [endoplasmic reticulum] Closed in the default model.

2157. MAR00798
   sphingosine [cytosol] <=> sphingosine [lysosome]
   MetaNetX MNXR104484

2158. MAR00802
   globotriaosylceramide [cytosol] <=> globotriaosylceramide [lysosome]
   MetaNetX MNXR100012

2159. MAR00831
   GM1 [cytosol] => GM1 [lysosome] Closed in the default model.

2160. MAR00913
   psychosine [cytosol] => psychosine [lysosome] Closed in the default model.

2161. MAR00929
   PAPS [cytosol] => PAPS [lysosome] Closed in the default model.

2162. MAR02087
   4-hydroxy-17beta-estradiol [cytosol] => 4-hydroxy-17beta-estradiol [lysosome] Closed in the default model.

2163. MAR02090
   17beta-estradiol-3,4-semiquinone [cytosol] => 17beta-estradiol-3,4-semiquinone [lysosome] Closed in the default model.

2164. MAR02101
   17beta-estradiol-2,3-semiquinone [cytosol] => 17beta-estradiol-2,3-semiquinone [lysosome] Closed in the default model.

2165. MAR03987
   chitobiose [extracellular] => chitobiose [lysosome]
   Evidence: PMID 17267599
   MetaNetX MNXR96669 Closed in the default model.

2166. MAR04887
   H2O [cytosol] => H2O [lysosome]
   Evidence: PMID 3888072, 4684694
   MetaNetX MNXR98641

2167. MAR04907
   ADP [lysosome] + ATP [cytosol] => ADP [cytosol] + ATP [lysosome]
   Genes: NME1-NME2 or NME3 or NME4 or NME5 or NME7 or AK9 or NME6 or NME1 or NME2
   Evidence: PMID 1459, 18406340, 8132483, 14598172
   KEGG R00124

2168. MAR04962
   N-acetylglucosamine [lysosome] => N-acetylglucosamine [cytosol]
   Evidence: PMID 3988731, 6706970, 7050120
   MetaNetX MNXR95252

2169. MAR04960
   N-acetylglucosamine [cytosol] => N-acetylglucosamine [endoplasmic reticulum]
   Evidence: PMID 3988731, 6706970, 7050120
   MetaNetX MNXR95252 Closed in the default model.

2170. MAR05047
   Pi [lysosome] => Pi [cytosol]
   Genes: SLC25A19
   Evidence: PMID 8691743
   MetaNetX MNXR102871

2171. MAR05048
   arginine [lysosome] => arginine [cytosol]
   Genes: SLC36A1
   Evidence: PMID 17466261, 7718542, 10049700, 10072483, 10391915, 10574970, 11004451, 11311135, 11389679, 11557028, 11564694, 11742812, 11827462, 12117417, 12824232, 14574404, 14770310, 7690540, 9751058, 9759917, 12883891, 16288981, 1904693, 4424190, 6432599, 9868191, 15465786, 16082501

2172. MAR05049
   asparagine [lysosome] => asparagine [cytosol]
   Genes: SLC36A1
   Evidence: PMID 11452978

2173. MAR05050
   aspartate [lysosome] => aspartate [cytosol]
   Genes: SLC36A1

2174. MAR05051
   cysteine [lysosome] => cysteine [cytosol]
   Genes: SLC36A1
   Evidence: PMID 911815

2175. MAR05052
   glutamine [lysosome] => glutamine [cytosol]
   Genes: SLC36A1
   Evidence: PMID 11311135, 11742806, 15280038, 16785209, 9829974

2176. MAR05053
   glycine [lysosome] => glycine [cytosol]
   Genes: SLC36A1
   Evidence: PMID 16171773, 911815
   MetaNetX MNXR100368 Closed in the default model.

2177. MAR05054
   histidine [lysosome] => histidine [cytosol]
   Genes: SLC36A1
   Evidence: PMID 14770310, 11004451, 15465786, 16082501, 17466261, 7718542, 10049700, 10072483, 10391915, 10574970, 11311135, 11389679, 11557028, 11564694, 11742812, 11827462, 12117417, 12824232, 14574404, 7690540, 9751058, 9759917, 12883891, 16288981, 1904693, 4424190, 6432599, 9868191
   MetaNetX MNXR100649 Closed in the default model.

2178. MAR05055
   leucine [lysosome] => leucine [cytosol]
   Genes: SLC36A1
   Evidence: PMID 911815, 12930836, 16288981

2179. MAR05056
   lysine [lysosome] => lysine [cytosol]
   Genes: SLC36A1
   Evidence: PMID 17466261, 7718542, 10049700, 10072483, 10391915, 10574970, 11004451, 11311135, 11389679, 11557028, 11564694, 11742812, 11827462, 12117417, 12824232, 14574404, 14770310, 7690540, 9751058, 9759917, 12883891, 16288981, 1904693, 4424190, 6432599, 9868191, 15465786, 16082501

2180. MAR05057
   methionine [lysosome] => methionine [cytosol]
   Genes: SLC36A1
   Evidence: PMID 12930836, 16288981, 911815, 10049700, 10574970, 11389679, 11557028, 11564694, 12824232, 14574404

2181. MAR05058
   phenylalanine [lysosome] => phenylalanine [cytosol]
   Genes: SLC36A1
   Evidence: PMID 10049700, 10574970, 11389679, 11557028, 11564694, 12824232, 14574404

2182. MAR05059
   proline [lysosome] => proline [cytosol]
   Genes: SLC36A1
   Evidence: PMID 11004451, 911815
   MetaNetX MNXR103211 Closed in the default model.

2183. MAR05060
   serine [lysosome] => serine [cytosol]
   Genes: SLC36A1
   Evidence: PMID 11004451, 911815

2184. MAR05061
   tryptophan [lysosome] => tryptophan [cytosol]
   Genes: SLC36A1

2185. MAR05062
   tyrosine [lysosome] => tyrosine [cytosol]
   Genes: OCA2 or SLC36A1
   Evidence: PMID 12930836, 16288981, 911815, 10049700, 10574970, 11389679, 11557028, 11564694, 12824232, 14574404

2186. MAR05063
   valine [lysosome] => valine [cytosol]
   Genes: SLC36A1

2187. MAR05064
   alanine [lysosome] => alanine [cytosol]
   Genes: SLC36A1
   Evidence: PMID 4684694, 911815
   MetaNetX MNXR95704 Closed in the default model.

2188. MAR05065
   isoleucine [lysosome] => isoleucine [cytosol]
   Genes: SLC36A1
   Evidence: PMID 11004451, 11078698, 11311135, 11742806, 16785209, 911815

2189. MAR05066
   threonine [lysosome] => threonine [cytosol]
   Genes: SLC36A1
   Evidence: PMID 911815

2190. MAR05067
   glutamate [lysosome] => glutamate [cytosol]
   Genes: SLC36A1
   MetaNetX MNXR100301

2191. MAR05226
   GM2A [cytosol] => GM2A [lysosome] Closed in the default model.

2192. MAR05228
   apocytochrome-C [cytosol] => apocytochrome-C [lysosome] Closed in the default model.

2193. MAR05230
   LPL [cytosol] => LPL [lysosome] Closed in the default model.

2194. MAR07199
   [protein]-L-serine [cytosol] => [protein]-L-serine [lysosome] Closed in the default model.

2195. MAR07198
   [protein]-L-serine [lysosome] <=> [protein]-L-serine [endoplasmic reticulum]

2196. MAR07432
   [protein]-L-serine [Golgi apparatus] <=> [protein]-L-serine [lysosome]
   MetaNetX MNXR104656

2197. MAR07252
   D-xylose [lysosome] => D-xylose [cytosol]
   MetaNetX MNXR105270

2198. MAR08867
   D-xylose [cytosol] <=> D-xylose [extracellular]
   Genes: SLC2A3
   MetaNetX MNXR105270

2199. MAR07283
   [protein]-L-asparagine [cytosol] => [protein]-L-asparagine [lysosome] Closed in the default model.

2200. MAR07284
   [protein]-L-asparagine [lysosome] <=> [protein]-L-asparagine [endoplasmic reticulum]

2201. MAR07430
   mannose [lysosome] => mannose [cytosol]
   MetaNetX MNXR101402

2202. MAR04973
   mannose [cytosol] <=> mannose [extracellular]
   Genes: SLC2A3 or SLC2A1 or SLC2A2
   Evidence: PMID 12750891
   MetaNetX MNXR101402

2203. MAR04975
   mannose [extracellular] + Na+ [extracellular] => mannose [cytosol] + Na+ [cytosol]
   Genes: SLC5A9
   MetaNetX MNXR101404 Closed in the default model.

2204. MAR07470
   UDP-N-acetyl-D-galactosamine [cytosol] <=> UDP-N-acetyl-D-galactosamine [lysosome]
   MetaNetX MNXR105046

2205. MAR07711
   AMP [cytosol] => AMP [lysosome] Closed in the default model.

2206. MAR07720
   CMP [cytosol] => CMP [lysosome] Closed in the default model.

2207. MAR07724
   dTMP [cytosol] => dTMP [lysosome] Closed in the default model.

2208. MAR07730
   CoA [cytosol] => CoA [lysosome]
   MetaNetX MNXR96815 Closed in the default model.

2209. MAR07732
   dephospho-CoA [cytosol] => dephospho-CoA [lysosome]
   MetaNetX MNXR97764 Closed in the default model.

2210. MAR07762
   H2O2 [cytosol] => H2O2 [lysosome]
   MetaNetX MNXR98640 Closed in the default model.

2211. MAR07799
   ATP [cytosol] + 3 H+ [cytosol] + H2O [cytosol] => ADP [cytosol] + 4 H+ [lysosome] + Pi [cytosol]
   Genes: ATP6V0A1 or ATP6V1H or ATP6AP1 or ATP6V0A4 or TCIRG1 or ATP6V0B or ATP6V0D2 or ATP6V0D1 or ATP6V0A2 or ATP6V0C
   MetaNetX MNXR96136 Closed in the default model.

2212. MAR07907
   de-Fuc form of PA6 [extracellular] => de-Fuc form of PA6 [lysosome]
   MetaNetX MNXR104154 Closed in the default model.

2213. MAR07927
   10-formyl-THF [cytosol] => 10-formyl-THF [lysosome]
   MetaNetX MNXR94672 Closed in the default model.

2214. MAR08118
   pentaglutamyl-folate(DHF) [cytosol] => pentaglutamyl-folate(DHF) [lysosome]
   MetaNetX MNXR95068 Closed in the default model.

2215. MAR08131
   dihydrofolate [cytosol] => dihydrofolate [lysosome]
   MetaNetX MNXR97428 Closed in the default model.

2216. MAR08196
   beta-GalNAc-globoside [cytosol] => beta-GalNAc-globoside [lysosome]
   MetaNetX MNXR95254 Closed in the default model.

2217. MAR08200
   alpha-GalNAc-globoside [cytosol] => alpha-GalNAc-globoside [lysosome]
   MetaNetX MNXR95231 Closed in the default model.

2218. MAR08203
   globoside [cytosol] => globoside [lysosome]
   MetaNetX MNXR100060 Closed in the default model.

2219. MAR08208
   sulfatide galactocerebroside [cytosol] => sulfatide galactocerebroside [lysosome]
   MetaNetX MNXR104359 Closed in the default model.

2220. MAR08216
   digalactosylceramide [cytosol] <=> digalactosylceramide [lysosome]
   MetaNetX MNXR97497

2221. MAR08370
   N-acetylgalactosamine [lysosome] => N-acetylgalactosamine [cytosol]
   MetaNetX MNXR95244

2222. MAR08193
   N-acetylgalactosamine [cytosol] => N-acetylgalactosamine [Golgi apparatus]
   MetaNetX MNXR95244 Closed in the default model.

2223. N-Acetylgalactosamine Export (MAR11322)
   N-acetylgalactosamine [cytosol] => N-acetylgalactosamine [extracellular]
   Evidence: PMID 25901891 Closed in the default model.

2224. MAR08588
   maltose [cytosol] <=> maltose [lysosome]

2225. MAR08590
   maltotriose [cytosol] <=> maltotriose [lysosome]

2226. MAR08753
   methanol [cytosol] => methanol [lysosome]
   Rhea 34874, 34871; MetaNetX MNXR101464 Closed in the default model.

2227. MAR08765
   galactose [lysosome] => galactose [cytosol]
   MetaNetX MNXR100035

2228. MAR04858
   galactose [cytosol] => galactose [extracellular]
   Genes: SLC2A3 or SLC2A1 or SLC2A8 or SLC2A2 or SLC2A10
   Evidence: PMID 11780753, 11882499, 12750891, 16669350, 1701966, 3399500
   MetaNetX MNXR100025 Closed in the default model.

2229. MAR08876
   galactose [extracellular] + Na+ [extracellular] => galactose [cytosol] + Na+ [cytosol]
   Genes: SLC5A9
   MetaNetX MNXR100017 Closed in the default model.

2230. D-Galactose Transport via Proton Symport (MAR11410), EC 2.4.1.92
   galactose [extracellular] + 2 H+ [extracellular] <=> galactose [cytosol] + 2 H+ [cytosol]
   Genes: SLC5A1
   Evidence: PMID 11024018, 11034615, 12748858, 2490366, 8063771
   MetaNetX MNXR100027

2231. MAR08877
   galactose [extracellular] + 2 Na+ [extracellular] => galactose [cytosol] + 2 Na+ [cytosol]
   Genes: SLC5A1
   MetaNetX MNXR100025 Closed in the default model.

2232. Transport of D-Galactose from Extracellular Space to Cytosol of Mucosal Cells in Small Intestine (MAR06894)
   ATP [cytosol] + galactose [extracellular] + H2O [cytosol] + 2 Na+ [extracellular] => ADP [cytosol] + galactose [cytosol] + H+ [cytosol] + 2 Na+ [cytosol] + Pi [cytosol]
   Genes: SLC5A1
   Evidence: PMID 20522896, 14642859
   MetaNetX MNXR100011 Closed in the default model.

2233. MAR08858
   UDP [cytosol] <=> UDP [lysosome]
   MetaNetX MNXR105076

2234. MAR08875
   6-deoxy-L-galactose [lysosome] => 6-deoxy-L-galactose [cytosol]
   MetaNetX MNXR99706

2235. MAR08885
   glucose [lysosome] => glucose [cytosol]
   MetaNetX MNXR100188

2236. MAR05029
   glucose [cytosol] => glucose [extracellular]
   Genes: SLC2A3 or SLC2A9 or SLC2A1 or SLC2A11 or SLC2A8 or SLC5A2 or SLC2A5 or SLC2A12 or SLC2A6 or SLC2A2 or SLC2A14 or SLC2A4 or SLC2A7 or SLC2A10
   Evidence: PMID 11780753, 11780754, 11882499, 16314530, 16669350, 9770484
   MetaNetX MNXR100238 Closed in the default model.

2237. MAR05450
   glucose [extracellular] + Na+ [extracellular] => glucose [cytosol] + Na+ [cytosol]
   Genes: SLC5A9 or SLC5A2 or SLC5A12 or SLC5A10 or SLC5A11
   Evidence: PMID 12748858
   MetaNetX MNXR100240 Closed in the default model.

2238. MAR07675
   glucose [cytosol] <=> glucose [Golgi apparatus]
   Genes: SLC2A1
   MetaNetX MNXR100188

2239. MAR05027
   glucose [cytosol] <=> glucose [endoplasmic reticulum]
   Genes: SLC2A1
   Evidence: PMID 11780753, 11780754, 11882499, 16314530, 16669350, 9770484
   MetaNetX MNXR100188

2240. Glucose Transport via Membrane Vesicle (MAR01377), EC 3.2.1.31
   glucose [endoplasmic reticulum] => glucose [extracellular]
   Evidence: PMID 11882499
   MetaNetX MNXR100188 Closed in the default model.

2241. MAR08884
   glucose [extracellular] + 2 Na+ [extracellular] => glucose [cytosol] + 2 Na+ [cytosol]
   Genes: SLC5A1
   MetaNetX MNXR100241 Closed in the default model.

2242. Transport of D-Glucose  via Proton Symport (MAR01378), EC 3.2.1.50
   glucose [extracellular] + 2 H+ [extracellular] => glucose [cytosol] + 2 H+ [cytosol]
   Genes: SLC5A1
   Evidence: PMID 11024018, 11034615, 12748858, 2490366, 8063771
   MetaNetX MNXR100239 Closed in the default model.

2243. Transport of D-Glucose from Extracellular Space to Cytosol of Mucosal Cells in Small Intestine (MAR06895)
   ATP [cytosol] + glucose [extracellular] + H2O [cytosol] + 2 Na+ [extracellular] => ADP [cytosol] + glucose [cytosol] + H+ [cytosol] + 2 Na+ [cytosol] + Pi [cytosol]
   Genes: SLC5A1
   Evidence: PMID 20522896, 14642859
   MetaNetX MNXR100225 Closed in the default model.

2244. MAR08908
   H+ [cytosol] + L-iduronic acid [cytosol] <=> H+ [lysosome] + L-iduronic acid [lysosome]
   Genes: SLC17A5
   MetaNetX MNXR100806

2245. MAR09672
   fatty acid pool [lysosome] => fatty acid pool [cytosol]

2246. MAR08720
   fatty acid pool [cytosol] => fatty acid pool [extracellular]
   MetaNetX MNXR103996 Closed in the default model.

2247. fatty acid pool transport (Cytosol to Peroxisome) (MAR10039)
   fatty acid pool [cytosol] <=> fatty acid pool [peroxisome]

2248. MAR00612
   CDP-diacylglycerol-LD-PI pool [lysosome] => CDP-diacylglycerol-LD-PI pool [endoplasmic reticulum]

2249. MAR04961
   N-acetylglucosamine [lysosome] => N-acetylglucosamine [endoplasmic reticulum]
   Evidence: PMID 3988731, 6706970, 7050120 Closed in the default model.

2250. MAR05250
   PI pool [lysosome] => PI pool [endoplasmic reticulum] Closed in the default model.

2251. MAR05251
   PC-LD pool [lysosome] => PC-LD pool [endoplasmic reticulum]

2252. MAR00461
   PC-LD pool [cytosol] <=> PC-LD pool [endoplasmic reticulum]
   Genes: PCTP
   MetaNetX MNXR102409

2253. MAR05252
   PE-LD pool [lysosome] => PE-LD pool [endoplasmic reticulum]

2254. Transport of Lysophosphatidylethanolamine (MAR07178)
   2 PE-LD pool [cytosol] <=> 2 PE-LD pool [endoplasmic reticulum]
   Genes: FABP1
   Evidence: PMID 9555061, 18511927, 9054409, 9082452, 19019918

2255. MAR05253
   PS-LD pool [lysosome] => PS-LD pool [endoplasmic reticulum] Closed in the default model.

2256. MAR05255
   2-lysolecithin pool [lysosome] => 2-lysolecithin pool [endoplasmic reticulum]

2257. MAR00462
   2-lysolecithin pool [cytosol] <=> 2-lysolecithin pool [endoplasmic reticulum]

2258. MAR09738
   (10Z)-heptadecenoic acid [lysosome] => (10Z)-heptadecenoic acid [cytosol] Closed in the default model.

2259. MAR09739
   (11Z,14Z)-eicosadienoic acid [lysosome] => (11Z,14Z)-eicosadienoic acid [cytosol] Closed in the default model.

2260. MAR09740
   (11Z,14Z,17Z)-eicosatrienoic acid [lysosome] => (11Z,14Z,17Z)-eicosatrienoic acid [cytosol] Closed in the default model.

2261. MAR09741
   (13Z)-eicosenoic acid [lysosome] => (13Z)-eicosenoic acid [cytosol] Closed in the default model.

2262. MAR09742
   (13Z)-octadecenoic acid [lysosome] => (13Z)-octadecenoic acid [cytosol] Closed in the default model.

2263. MAR09743
   (13Z,16Z)-docosadienoic acid [lysosome] => (13Z,16Z)-docosadienoic acid [cytosol] Closed in the default model.

2264. MAR09744
   (4Z,7Z,10Z,13Z,16Z)-DPA [lysosome] => (4Z,7Z,10Z,13Z,16Z)-DPA [cytosol] Closed in the default model.

2265. MAR09745
   (6Z,9Z)-octadecadienoic acid [lysosome] => (6Z,9Z)-octadecadienoic acid [cytosol] Closed in the default model.

2266. MAR09746
   (6Z,9Z,12Z,15Z,18Z)-TPA [lysosome] => (6Z,9Z,12Z,15Z,18Z)-TPA [cytosol] Closed in the default model.

2267. MAR09747
   (6Z,9Z,12Z,15Z,18Z,21Z)-THA [lysosome] => (6Z,9Z,12Z,15Z,18Z,21Z)-THA [cytosol] Closed in the default model.

2268. MAR09748
   (7Z)-octadecenoic acid [lysosome] => (7Z)-octadecenoic acid [cytosol] Closed in the default model.

2269. MAR09749
   (7Z)-tetradecenoic acid [lysosome] => (7Z)-tetradecenoic acid [cytosol] Closed in the default model.

2270. MAR09750
   (9E)-tetradecenoic acid [lysosome] => (9E)-tetradecenoic acid [cytosol] Closed in the default model.

2271. MAR09751
   (9Z,12Z,15Z,18Z)-TTA [lysosome] => (9Z,12Z,15Z,18Z)-TTA [cytosol] Closed in the default model.

2272. MAR09752
   (9Z,12Z,15Z,18Z,21Z)-TPA [lysosome] => (9Z,12Z,15Z,18Z,21Z)-TPA [cytosol] Closed in the default model.

2273. MAR09753
   10,13,16,19-docosatetraenoic acid [lysosome] => 10,13,16,19-docosatetraenoic acid [cytosol] Closed in the default model.

2274. MAR09754
   10,13,16-docosatriynoic acid [lysosome] => 10,13,16-docosatriynoic acid [cytosol] Closed in the default model.

2275. MAR09755
   12,15,18,21-tetracosatetraenoic acid [lysosome] => 12,15,18,21-tetracosatetraenoic acid [cytosol] Closed in the default model.

2276. MAR09756
   13,16,19-docosatrienoic acid [lysosome] => 13,16,19-docosatrienoic acid [cytosol] Closed in the default model.

2277. MAR09757
   7-palmitoleic acid [lysosome] => 7-palmitoleic acid [cytosol] Closed in the default model.

2278. MAR09758
   8,11-eicosadienoic acid [lysosome] => 8,11-eicosadienoic acid [cytosol] Closed in the default model.

2279. MAR09759
   9-eicosenoic acid [lysosome] => 9-eicosenoic acid [cytosol] Closed in the default model.

2280. MAR09760
   9-heptadecylenic acid [lysosome] => 9-heptadecylenic acid [cytosol] Closed in the default model.

2281. MAR09761
   adrenic acid [lysosome] => adrenic acid [cytosol] Closed in the default model.

2282. MAR09762
   arachidonate [lysosome] => arachidonate [cytosol] Closed in the default model.

2283. MAR09763
   behenic acid [lysosome] => behenic acid [cytosol] Closed in the default model.

2284. MAR09764
   cerotic acid [lysosome] => cerotic acid [cytosol] Closed in the default model.

2285. MAR09765
   cis-cetoleic acid [lysosome] => cis-cetoleic acid [cytosol] Closed in the default model.

2286. MAR09766
   cis-erucic acid [lysosome] => cis-erucic acid [cytosol] Closed in the default model.

2287. MAR09767
   cis-gondoic acid [lysosome] => cis-gondoic acid [cytosol] Closed in the default model.

2288. MAR09768
   cis-vaccenic acid [lysosome] => cis-vaccenic acid [cytosol] Closed in the default model.

2289. MAR09769
   DHA [lysosome] => DHA [cytosol] Closed in the default model.

2290. MAR09770
   dihomo-gamma-linolenate [lysosome] => dihomo-gamma-linolenate [cytosol] Closed in the default model.

2291. MAR09771
   DPA [lysosome] => DPA [cytosol] Closed in the default model.